One subsystem of 40041.89 (emmamglass/PATHGENN), a genome-scale metabolic model of Streptococcus equi subsp. zooepidemicus: 3 reactions and 6 genes.
The model file names no subsystems; reactions are grouped by the subsystem or pathway that their identifiers have in BiGG, VMH, KEGG or MetaCyc, so a group may be only a fragment of its pathway.
The model names genes by KEGG entries, such as dex:HWD60_13890. These are probably homologs, not this organism's own genes.

reaction | equation | compartment | EC | gene rule | PMID
Probable Enoyl-Coa Hydratase/Isomerase | Crotonyl-CoA + H2O ⇌ (S)-3-Hydroxybutyryl-CoA | cytosol | 4.2.1.-, 4.2.1.17, 4.2.1.55 | dex:HWD60_13890 | -
primary_alcohol:NAD+ oxidoreductase | 1-Alcohol + NAD ⇌ RCHO + NADH + H+ | cytosol | 1.1.1.1, 1.1.1.71 | sez:Sez_0046 or sezo:SeseC_00051 or std:SPPN_10495 | -
Acetyl-Coa C-Acyltransferase, Putative / 3-Ketoacyl-Coa Thiolase, Putative | 2 Acetyl-CoA ⇌ CoA + Acetoacetyl-CoA | cytosol | 2.3.1.9 | sez:Sez_1437 or sezo:SeseC_01800 | -

Genes: dex:HWD60_13890, sez:Sez_0046, sezo:SeseC_00051, std:SPPN_10495, sez:Sez_1437, sezo:SeseC_01800

Subsystem: Fatty Acid Degradation